Multi-compartment Sulcia-Clastoptera model (na423/symbiosis_Warburg): Citric Acid Cycle
Organism: an organism or community that the file does not name
3 reactions and 8 genes.

1. SUL_OOR2, EC 1.2.7.3
   2-Oxoglutarate + CoA + ferredoxin (oxidized form 4:2) → CO2 + ferredoxin (reduced form 4:2) + H+ + Succinyl-CoA  (sulcia)
   Genes: SMCARI_173 and SMCARI_059

2. SUL_SUCOAS, EC 6.2.1.5
   ADP + Phosphate + Succinyl-CoA ⇌ ATP + CoA + Succinate  (sulcia)
   Genes: SMCARI_170 and SMCARI_094

3. SUL_AKGDH, EC 1.2.4.2
   2-Oxoglutarate + CoA + NAD+ → CO2 + NADH + Succinyl-CoA  (sulcia)
   Genes: SMCARI_203 and SMCARI_204 and (SMCARI_198 or SMCARI_120)

Genes: SMCARI_173, SMCARI_059, SMCARI_203, SMCARI_204, SMCARI_198, SMCARI_120, SMCARI_170, SMCARI_094